One subsystem of AA1 (Toepfer-Lab/C7-maize-syncom), a genome-scale metabolic model of an organism or community that the file does not name: 10 reactions and 11 genes.
The model file names no subsystems; reactions are grouped by the subsystem or pathway that their identifiers have in BiGG, VMH, KEGG or MetaCyc, so a group may be only a fragment of its pathway.

reaction | equation | compartment | EC | gene rule | PMID
(S)-alpha-hydroxyglutarate dehydrogenase | (S)-2-Hydroxyglutarate + Nicotinamide adenine dinucleotide ⇌ 2-Oxoglutarate + H+ + Nicotinamide adenine dinucleotide - reduced | cytosol | 1.1.1.272, 1.1.1.399 | WP_079221726.1 | -
D-serine dehydrogenase | Nicotinamide adenine dinucleotide phosphate + D-Serine ⇌ 2-Aminomalonate semialdehyde + H+ + Nicotinamide adenine dinucleotide phosphate - reduced | cytosol | - | WP_079224974.1 | -
L-serine dehydrogenase | Nicotinamide adenine dinucleotide phosphate + L-Serine ⇌ 2-Aminomalonate semialdehyde + H+ + Nicotinamide adenine dinucleotide phosphate - reduced | cytosol | 1.1.1.276 | WP_079221529.1 or WP_079224974.1 | -
Phosphoglycerate dehydrogenase | 3-Phospho-D-glycerate + Nicotinamide adenine dinucleotide → 3-Phosphohydroxypyruvate + H+ + Nicotinamide adenine dinucleotide - reduced | cytosol | 1.1.1.95 | WP_079221726.1 | -
Phosphoserine transaminase | 3-Phosphohydroxypyruvate + L-Glutamate → 2-Oxoglutarate + O-Phospho-L-serine | cytosol | 2.6.1.52 | WP_079222344.1 | -
Phosphoserine phosphatase (L-serine) | H2O + O-Phospho-L-serine → Phosphate + L-Serine | cytosol | 3.1.3.3 | WP_079220824.1 | -
Glycine hydroxymethyltransferase, reversible | L-Serine + 5,6,7,8-Tetrahydrofolate ⇌ Glycine + H2O + 5,10-Methylenetetrahydrofolate | cytosol | 2.1.2.1 | WP_079220605.1 | -
Glycine C-acetyltransferase | Acetyl-CoA + Glycine ⇌ L-2-Amino-3-oxobutanoate + Coenzyme A | cytosol | 2.3.1.29, 2.3.1.37 | WP_079220779.1 | -
L-serine deaminase | L-Serine → Ammonium + Pyruvate | cytosol | 4.3.1.15, 4.3.1.17, 4.3.1.19 | WP_010482751.1 or WP_079223154.1 or WP_079224086.1 | -
L-threonine dehydrogenase | Nicotinamide adenine dinucleotide + L-Threonine → L-2-Amino-3-oxobutanoate + H+ + Nicotinamide adenine dinucleotide - reduced | cytosol | 1.1.1.103 | WP_079225101.1 | -

Subsystem: Glycine and Serine Metabolism